Selenoamino acid metabolism in Escherichia coli KTE176
Subsystem of AGORA2 Escherichia coli KTE176, a genome-scale metabolic model of Escherichia coli KTE176, version 2.01. It holds 3 reactions and 4 genes.

reaction | equation | compartment | EC | gene rule | PMID
SEAHCYSHYD: Se-Adenosylselenohomocysteine Hydrolase | H2O + Se-Adenosylselenohomocysteine => Adenosine + Selenohomocysteine | cytosol | 3.3.1.1 | WKS_RS03980 | -
SELADT: Selenate Adenylyltransferase | ATP + H+ + selenate => Adenylylselenate + Diphosphate | cytosol | 2.7.7.4 | WP_001259305.1 | -
SELNPS: Selenophosphate Synthase | ATP + H2O + Selenide => AMP + phosphate + Selenophosphate | cytosol | 2.7.9.3 | WKS_RS14760 or WP_000371926.1 | -